One subsystem of Model Exported from COBRA Toolbox (emilpaulitz/PCM), a genome-scale metabolic model of Arabidopsis thaliana: 4 reactions and 9 genes.

reaction | equation | compartment | EC | gene rule | PMID
alpha-D-Glucose 6-phosphate ketol-isomerase | alpha-D-Glucose 6-phosphate <=> D-Fructose 6-phosphate | chloroplast | 5.3.1.9 | LOC120075958 or lcl_NC_052352.1_prot_XP_038885647.1_913 | -
D-mannose-6-phosphate aldose-ketose-isomerase | 2 H+, proton + D-Mannose 6-phosphate <=> D-Fructose 6-phosphate | chloroplast | 5.3.1.8 | Potri.004G099100 or Potri.017G115500 | -
D-mannose 6-phosphate 1,6-phosphomutase | 2 H+, proton + D-Mannose 6-phosphate <=> D-Mannose 1-phosphate | chloroplast | 5.4.2.8 | GRMZM2G067908_T02.CDS or GRMZM2G069676_T02.CDS or GRMZM2G067908_T01.CDS or GRMZM2G069676_T03.CDS or GRMZM2G069676_T01.CDS | -
GTP:alpha-D-mannose-1-phosphate guanylyltransferase | Guanosine triphosphate + H+, proton + D-Mannose 1-phosphate => Diphosphate, Pyrophosphate + GDP-mannose | chloroplast | 2.7.7.13 | - | -

Subsystem: MetaCyc:GDP-mannose biosynthesis